A KEGG organism pathway
Organism: Lacticaseibacillus rhamnosus LOCK908 (Prokaryotes > Bacteria > Bacilli > Lacticaseibacillus)
Derived from the reference map by orthology, which does not show that the pathway is active here.

## Reactions
Coproporphyrinogen III => Protoporphyrinogen IX. Coproporphyrinogen III + 2 S-Adenosyl-L-methionine <=> Protoporphyrinogen IX + 2 CO2 + 2 L-Methionine + 2 5'-Deoxyadenosine (R06895, EC 1.3.98.3). Catalysed by oxygen-independent coproporphyrinogen III oxidase: LOCK908_1644.
Protoporphyrin => Heme. Protoporphyrin + Fe2+ <=> Heme + 2 H+ (R00310, EC 4.98.1.1). Catalysed by protoporphyrin/coproporphyrin ferrochelatase: LOCK908_2044.
Cob(II)yrinate a,c diamide => Adenosyl cobyrinate a,c diamide. 2 ATP + 2 Cob(II)yrinate a,c diamide + [Reduced NADPH---hemoprotein reductase] <=> 2 Triphosphate + 2 Adenosyl cobyrinate a,c diamide + [Oxidized NADPH---hemoprotein reductase] (R12184, EC 2.5.1.17). Catalysed by cob(I)alamin adenosyltransferase: LOCK908_2347.
Coproporphyrin III => Fe-coproporphyrin III. Fe-coproporphyrin III + 2 H+ <=> Coproporphyrin III + Fe2+ (R11329, EC 4.99.1.9). Catalysed by protoporphyrin/coproporphyrin ferrochelatase: LOCK908_2044.
Cob(I)yrinate a,c diamide => Adenosyl cobyrinate a,c diamide. Cob(I)yrinate a,c diamide + ATP <=> Adenosyl cobyrinate a,c diamide + Triphosphate (R05220, EC 2.5.1.17). Catalysed by cob(I)alamin adenosyltransferase: LOCK908_2347.
Bilirubin beta-diglucuronide => D-Urobilinogen. Bilirubin beta-diglucuronide + 2 H2O + 3 Reduced acceptor <=> D-Urobilinogen + 2 D-Glucuronate + 3 Acceptor (R04979, EC 3.2.1.31). Catalysed by beta-glucuronidase: LOCK908_0045.
Cob(I)alamin => Cobamide coenzyme. ATP + Cob(I)alamin <=> Triphosphate + Cobamide coenzyme (R01492, EC 2.5.1.17). Catalysed by cob(I)alamin adenosyltransferase: LOCK908_2347.
Cobinamide => Adenosyl cobinamide. ATP + Cobinamide <=> Triphosphate + Adenosyl cobinamide (R07268, EC 2.5.1.17). Catalysed by cob(I)alamin adenosyltransferase: LOCK908_2347.

This pathway is Porphyrin metabolism - Lacticaseibacillus rhamnosus LOCK908.
KEGG pathway lrc00860
Class: Metabolism > Metabolism of cofactors and vitamins

Porphyrins are a group of chemical compounds with the backbone ring structure consisting of four linked pyrrole units. Metal complexes of porphyrins, as well as those of corrinoids with the one-carbon shorter ring structure, play important biological roles. They include iron-containing heme, magnesium-containing chlorophyll, nickel-containing coenzyme F430 and cobalt-containing cobamide (such as vitamin B12 coenzyme) as shown in this map.
